Pyruvate metabolism in Gardnerella vaginalis
Subsystem of 2702.332 (emmamglass/bacterialvaginosis_interactions), a genome-scale metabolic model of Gardnerella vaginalis. It holds 4 reactions and 4 genes.
The model file names no subsystems; reactions are grouped by the subsystem or pathway that their identifiers have in BiGG, VMH, KEGG or MetaCyc, so a group may be only a fragment of its pathway.
Identifiers like hde:HDEF_2129 are KEGG genes, often of other species, which seem to stand in for this genome's matching genes.

- (R)-S-Lactoylglutathione + H2O <-> GSH + D-Lactate + H+ in the cytosol. Glyoxalase Ii (EC 3.1.2.6), encoded by hde:HDEF_2129.
- CoA + Pyruvate <-> Acetyl-CoA + Formate in the cytosol. Pyruvate Formate Lyase (EC 2.3.1.54), encoded by gva:HMPREF0424_0886.
- NTP + Pyruvate <-> NDP + Phosphoenolpyruvate + H+ in the cytosol. NTP:pyruvate O2-phosphotransferase (EC 2.7.1.40), encoded by gva:HMPREF0424_0607.
- H2O + CO2 + Phosphoenolpyruvate <-> Phosphate + Oxaloacetate + H+ in the cytosol. Phosphoenolpyruvate Carboxylase (EC 4.1.1.31), encoded by gva:HMPREF0424_0018.

Genes: gva:HMPREF0424_0018, hde:HDEF_2129, gva:HMPREF0424_0886, gva:HMPREF0424_0607